One subsystem of Generated by homology with MetaCyc database (JunGeng/Microbiota-D3), a genome-scale metabolic model of Odoribacter splanchnicus DSM 20712: 10 reactions and 11 genes.

1. 2,3-bisphosphoglycerate-dependent phosphoglycerate mutase, EC 5.4.2.11
   2-phospho-D-glycerate <=> 3-phospho-D-glycerate  (system)
   Genes: gpmA

2. phosphoglycerate kinase;3-phosphoglycerate kinase, EC 2.7.2.3
   ATP + 3-phospho-D-glycerate <=> ADP + 3-phospho-D-glyceroyl-phosphate  (system)
   Genes: CKW01_RS14410
   Rhea 14804; KEGG R01512

3. glyceraldehyde-3-phosphate dehydrogenase;NAD-dependent glyceraldehyde-3-phosphate dehydrogenase;NAD+-dependent glyceraldehyde-3-phosphate dehydrogenase;glyceraldehyde 3-phosphate dehydrogenase, EC 1.2.1.12
   D-glyceraldehyde 3-phosphate + NAD+ + phosphate <=> 3-phospho-D-glyceroyl-phosphate + NADH + H+  (system)
   Genes: gap or gap
   Rhea 10303; KEGG R01061

4. fructose-1,6-bisphosphatase;fructose 1,6-bisphosphatase;fructose-1,6-biphosphate phosphatase, EC 3.1.3.11
   beta-D-fructose 1,6-bisphosphate + H2O => beta-D-fructofuranose 6-phosphate + phosphate  (system)
   Genes: fbp
   Rhea 11065; KEGG R00762

5. phosphohexose isomerase;phosphoglucose isomerase;glucose-6-phosphate isomerase;Glucose-6-phosphate isomerase;glucose 6-phosphate isomerase, EC 5.3.1.9
   D-glucose-6-phosphate <=> beta-D-fructofuranose 6-phosphate  (system)
   Genes: CKW01_RS03280
   Rhea 11819; KEGG R00771

6. fructose-bisphosphate aldolase;fructose-1,6-bisphosphate aldolase;D-fructose-1,6-bisphosphate D-glyceraldehyde-3-phosphate-lyase (glycerone-phosphate-forming);fructose bisphosphate aldolase;D-fructose 1,6-bisphosphate aldolase, EC 4.1.2.13
   beta-D-fructose 1,6-bisphosphate <=> glycerone phosphate + D-glyceraldehyde 3-phosphate  (system)
   Genes: CKW01_RS03510
   Rhea 14732; KEGG R01068

7. triose phosphate isomerase;D-glyceraldehyde-3-phosphate aldose-ketose-isomerase;triosephosphate isomerase;triose-phosphate isomerase, EC 5.3.1.1
   D-glyceraldehyde 3-phosphate <=> glycerone phosphate  (system)
   Genes: tpiA
   Rhea 18588; KEGG R01015

8. enolase;phosphoglycerate enolase;phosphopyruvate hydratase, EC 4.2.1.11
   2-phospho-D-glycerate <=> phosphoenolpyruvate + H2O  (system)
   Genes: eno
   Rhea 10167; KEGG R00658

9. pyruvate carboxylase, EC 6.4.1.1
   ATP + hydrogencarbonate + pyruvate => ADP + oxaloacetate + H+ + phosphate  (system)
   Genes: CKW01_RS08190 or CKW01_RS10505
   Rhea 20845; KEGG R00344

10. malate dehydrogenase;malate dehydrogenase (NAD-linked);malate dehydrogenase (NAD), EC 1.1.1.37
   (S)-malate + NAD+ <=> NADH + oxaloacetate + H+  (system)
   Genes: mdh
   Rhea 21435; KEGG R00342

Genes: gpmA, gap, fbp, CKW01_RS03510, eno, tpiA, CKW01_RS08190, CKW01_RS10505, CKW01_RS14410, CKW01_RS03280, mdh

Subsystem: gluconeogenesis III